MCF7_ecModel (SysBioChalmers/EnzymeConstrained_humanModels): Terpenoid backbone biosynthesis
Organism: Homo sapiens
10 reactions and 8 genes.

1. (No1)
   acetoacetyl-CoA [mitochondria] + acetyl-CoA [mitochondria] + H2O [mitochondria] + 0.00666134 prot_Q01581 [extracellular] => CoA [mitochondria] + HMG-CoA [mitochondria]
   Genes: HMGCS1

2. (arm)
   farnesyl-PP + 7 isopentenyl-pPP => pmet_HMR_6901  (cytosol)
   Genes: PDSS1 or PDSS2

3. (No1)
   4-hydroxybenzoate [mitochondria] + all-trans-decaprenyl-diphosphate [mitochondria] + 0.0366188 prot_Q96H96 [extracellular] => 3-decaprenyl-4-hydroxybenzoate [mitochondria] + PPi [mitochondria]
   Genes: COQ2

4. (No1)
   3-decaprenyl-4-hydroxybenzoate [mitochondria] + H+ [mitochondria] + NADPH [mitochondria] + O2 [mitochondria] + 1.17702e-05 prot_Q9Y2Z9 [extracellular] => 3,4-dihydroxy-5-all-trans-decaprenylbenzoate [mitochondria] + H2O [mitochondria] + NADP+ [mitochondria]
   Genes: COQ6

5. (No1)
   3,4-dihydroxy-5-all-trans-decaprenylbenzoate [mitochondria] + SAM [mitochondria] + 3.15657e-06 prot_Q9NZJ6 [extracellular] => 3-methoxy-4-hydroxy-5-all-trans-decaprenylbenzoate [mitochondria] + SAH [mitochondria]
   Genes: COQ3

6. HMR_6906, EC 4.1.1.-
   3-methoxy-4-hydroxy-5-all-trans-decaprenylbenzoate => 2-methoxy-6-(all-trans-decaprenyl)phenol + CO2  (mitochondria)

7. (No1)
   2-methoxy-6-(all-trans-decaprenyl)phenol [mitochondria] + 3 H+ [mitochondria] + NADPH [mitochondria] + O2 [mitochondria] + 1.17702e-05 prot_Q9Y2Z9 [extracellular] => 2-methoxy-6-all trans-decaprenyl-2-methoxy-1,4-benzoquinol [mitochondria] + H2O [mitochondria] + NADP+ [mitochondria]
   Genes: COQ6

8. (No1)
   2-methoxy-6-all trans-decaprenyl-2-methoxy-1,4-benzoquinol [mitochondria] + SAM [mitochondria] + 3.15657e-06 prot_Q5HYK3 [extracellular] => 6-methoxy-3-methyl-2-all-trans-decaprenyl-1,4-benzoquinol [mitochondria] + SAH [mitochondria]
   Genes: COQ5

9. (No1)
   6-methoxy-3-methyl-2-all-trans-decaprenyl-1,4-benzoquinol [mitochondria] + H+ [mitochondria] + NADPH [mitochondria] + O2 [mitochondria] + 1.17702e-05 prot_Q99807 [extracellular] => 3-demethylubiquinol-10 [mitochondria] + H2O [mitochondria] + NADP+ [mitochondria]
   Genes: COQ7

10. (No1)
   3-demethylubiquinol-10 [mitochondria] + SAM [mitochondria] + 3.15657e-06 prot_Q9NZJ6 [extracellular] => 2 H+ [mitochondria] + SAH [mitochondria] + ubiquinol [mitochondria]
   Genes: COQ3